Cardiolipin Biosynthesis CL(12:0/i-13:0/18:0/21:0) (SMP0193221, PW194913)

Organism: Homo sapiens
Category: Metabolite Pathway / Metabolic

Reactions among these elements
1. Dihydroxyacetone phosphate + NADH => Glycerol 3-phosphate + NAD; enzyme: Glycerol-3-phosphate dehydrogenase [NAD(+)], cytoplasmic (GPD1)
2. Lauroyl-CoA + Glycerol 3-phosphate => Coenzyme A + LysoPA(12:0/0:0); enzyme: Glycerol-3-phosphate acyltransferase (GPAM), glycerol-3-phosphate acyltransferase

Proteins
Glycerol-3-phosphate dehydrogenase [NAD(+)], cytoplasmic (GPD1, P21695); 1-Acyl-sn-glycerol-3-phosphate acyltransferase epsilon (AGPAT5, Q9NUQ2); Phosphatidate cytidylyltransferase 2 (CDS2, O95674); CDP-diacylglycerol--glycerol-3-phosphate 3-phosphatidyltransferase, mitochondrial (PGS1, Q32NB8); Phosphatidylglycerophosphatase and protein-tyrosine phosphatase 1 (PTPMT1, Q8WUK0); Glycerol-3-phosphate acyltransferase

Genes in the diagram
GPAM

Metabolites
Coenzyme A; Cytidine monophosphate; Cytidine triphosphate; Dihydroxyacetone phosphate; Glycerol 3-phosphate; Hydrogen Ion; Isotridecanoyl-CoA; Lauroyl-CoA; LysoPA(12:0/0:0); NAD; NADH; PG(16:0/16:0); Phosphate; Pyrophosphate; Water

Summary
Cardiolipin (CL) is an important component of the inner mitochondrial membrane where it constitutes about 20% of the total lipid composition. It is essential for the optimal function of numerous enzymes that are involved in mitochondrial energy metabolism (Wikipedia). Cardiolipin biosynthesis occurs mainly in the mitochondria, but there also exists an alternative synthesis route for CDP-diacylglycerol that takes place in the endoplasmic reticulum. This second route may supplement this pathway. All membrane-localized enzymes are coloured dark green in the image. First, dihydroxyacetone phosphate (or glycerone phosphate) from glycolysis is used by the cytosolic enzyme glycerol-3-phosphate dehydrogenase [NAD(+)] to synthesize sn-glycerol 3-phosphate. Second, the mitochondrial outer membrane enzyme glycerol-3-phosphate acyltransferase esterifies an acyl-group to the sn-1 position of sn-glycerol 3-phosphate to form 1-acyl-sn-glycerol 3-phosphate (lysophosphatidic acid or LPA). Third, the enzyme 1-acyl-sn-glycerol-3-phosphate acyltransferase converts LPA into phosphatidic acid (PA or 1,2-diacyl-sn-glycerol 3-phosphate) by esterifying an acyl-group to the sn-2 position of the glycerol backbone. PA is then transferred to the inner mitochondrial membrane to continue cardiolipin synthesis. Fourth, magnesium-dependent phosphatidate cytidylyltransferase catalyzes the conversion of PA into CDP-diacylglycerol. Fifth, CDP-diacylglycerol--glycerol-3-phosphate 3-phosphatidyltransferase synthesizes phosphatidylglycerophosphate (PGP). Sixth, phosphatidylglycerophosphatase and protein-tyrosine phosphatase dephosphorylates PGP to form phosphatidylglycerol (PG). Last, cardiolipin synthase catalyzes the synthesis of cardiolipin by transferring a phosphatidyl group from a second CDP-diacylglycerol to PG. It requires a divalent metal cation cofactor.

References
PMID 16678169, PMID 21173190, PMID 22409430, PMID 16460752, PMID 24549054, PMID 7772607, PMID 14702039, PMID 17974005